trehalose biosynthesis II in an organism or community that the file does not name
Subsystem of GCA_036503815.1 (dienerlab/2026_strain_course), a genome-scale metabolic model of an organism or community that the file does not name. It holds 6 reactions and 1 gene.

1. Trehalose-6-phosphate phosphohydrolase, EC 3.1.3.12
   H2O + Trehalose 6-phosphate → Phosphate + TRHL  (cytosol)
   Genes: AP027764_1_1980

2. 6-O-mycolyl-trehalose-6-phosphatase, EC 3.1.3.12
   H2O + 6-O-mycolyl-trehalose-6-phosphate-c0 → Phosphate + alpha,alpha'-Trehalose 6-mycolate  (cytosol)
   Genes: AP027764_1_1980

3. 6-O-cis-methoxy-mycolyl-trehalose-6-phosphatase, EC 3.1.3.12
   H2O + 6-O-cis-methoxy-mycolyl-trehalose 6-phosphate → Phosphate + trehalose-cis-methoxy-mono-mycolate  (cytosol)
   Genes: AP027764_1_1980

4. 6-O-trans-methoxy-mycolyl-trehalose-6-phosphatase, EC 3.1.3.12
   H2O + 6-O-trans-methoxy-mycolyl-trehalose 6-phosphate → Phosphate + trehalose-trans-methoxy-mono-mycolate  (cytosol)
   Genes: AP027764_1_1980

5. 6-O-cis-keto-mycolyl-trehalose-6-phosphatase, EC 3.1.3.12
   H2O + 6-O-cis-keto-mycolyl-trehalose 6-phosphate → Phosphate + trehalose-cis-keto-mono-mycolate  (cytosol)
   Genes: AP027764_1_1980

6. 6-O-trans-keto-mycolyl-trehalose-6-phosphatase, EC 3.1.3.12
   H2O + 6-O-trans-keto-mycolyl-trehalose 6-phosphate → Phosphate + trehalose-trans-keto-mono-mycolate  (cytosol)
   Genes: AP027764_1_1980